Alternate Carbon Metabolism in an organism that the file does not name
Subsystem of Published model iVM679, a genome-scale metabolic model of an organism that the file does not name. It holds 20 reactions.
The model file names no subsystems; reactions are grouped by the subsystem or pathway that their identifiers have in BiGG, VMH, KEGG or MetaCyc, so a group may be only a fragment of its pathway.

1. phosphopentomutase, EC 5.4.2, 5.4.2.2, 5.4.2.7
   r1p <-> r5p  (cytoplasm)

2. phosphomannomutase, EC 5.4.2.8
   man1p <-> man6p  (cytoplasm)

3. mannose-6-phosphate isomerase, EC 5.3.1.8
   man6p <-> f6p  (cytoplasm)

4. arabinose-5-phosphate isomerase, EC 5.3.1.13
   ru5p-D <-> ara5p  (cytoplasm)

5. phosphoglucomutase, EC 5.4.2.2, 5.4.2.5, 5.4.2.8
   g1p <-> g6p  (cytoplasm)

6. UDPglucose 4-epimerase, EC 5.1.3.2
   udpg <-> udpgal  (cytoplasm)

7. phosphopentomutase 2 (deoxyribose), EC 5.4.2.7
   2dr1p <-> 2dr5p  (cytoplasm)

8. deoxyribose-phosphate aldolase, EC 4.1.2.4
   2dr5p -> acald + g3p  (cytoplasm)

9. glycerol kinase, EC 2.7.1.30
   atp + glyc -> adp + glyc3p + h  (cytoplasm)

10. glycerol-3-phosphate dehydrogenase (NADP), EC 1.1.1.94
   glyc3p + nadp <-> dhap + h + nadph  (cytoplasm)

11. glucosamine-6-phosphate deaminase, EC 3.5.99.6
   gam6p + h2o -> f6p + nh4  (cytoplasm)

12. Methylmalonyl-CoA mutase, EC 5.4.99.2
   succoa -> mmcoa-R  (cytoplasm)

13. Acetyl-CoA:butyrate-CoA transferase, EC 2.8.3.8
   accoa + but <-> ac + btcoa  (cytoplasm)

14. Amylomaltase (maltotriose), EC 2.4.1.25
   malt + malttr -> glc-D + maltttr  (cytoplasm)

15. Amylomaltase (maltotetraose), EC 2.4.1.25
   malt + maltttr -> glc-D + maltpt  (cytoplasm)

16. Amylomaltase (maltopentaose), EC 2.4.1.25
   malt + maltpt -> glc-D + malthx  (cytoplasm)

17. Amylomaltase (maltohexaose), EC 2.4.1.25
   malt + malthx -> glc-D + malthp  (cytoplasm)

18. Methylmalonyl-CoA decarboxylase, EC 4.1.1.41, 4.1.1.9
   h + mmcoa-S -> co2 + ppcoa  (cytoplasm)

19. b-galactosidase, EC 3.2.1.108, 3.2.1.23
   h2o + lcts -> gal + glc-D  (cytoplasm)

20. 1,4-alpha-glucan branching enzyme
   14glun -> glycogen + h2o  (cytoplasm)